# Glycolysis / Gluconeogenesis - Actinobacillus pleuropneumoniae AP76 (serotype 7)
KEGG pathway apa00010
Organism: Actinobacillus pleuropneumoniae AP76 (serotype 7) (Prokaryotes > Bacteria > other Gammaproteobacteria > Actinobacillus)
Derived from the reference map by orthology, which does not show that the pathway is active here.
Class: Metabolism > Carbohydrate metabolism

Glycolysis is the process of converting glucose into pyruvate and generating small amounts of ATP (energy) and NADH (reducing power). It is a central pathway that produces important precursor metabolites: six-carbon compounds of glucose-6P and fructose-6P and three-carbon compounds of glycerone-P, glyceraldehyde-3P, glycerate-3P, phosphoenolpyruvate, and pyruvate. Acetyl-CoA, another important precursor metabolite, is produced by oxidative decarboxylation of pyruvate. When the enzyme genes of this pathway are examined in completely sequenced genomes, the reaction steps of three-carbon compounds from glycerone-P to pyruvate form a conserved core module, which is found in almost all organisms and which sometimes contains operon structures in bacterial genomes. Gluconeogenesis is a synthesis pathway of glucose from noncarbohydrate precursors. It is essentially a reversal of glycolysis with minor variations of alternative paths.

## Gluconeogenesis, oxaloacetate => fructose-6P (module M00003, complete in this genome)
Step 1: Oxaloacetate => Phosphoenolpyruvate. ATP + Oxaloacetate <=> ADP + Phosphoenolpyruvate + CO2 (R00341, EC 4.1.1.49). Catalysed by phosphoenolpyruvate carboxykinase (ATP): pckA (APP7_0859).
Step 2: Phosphoenolpyruvate <=> 2-Phospho-D-glycerate. 2-Phospho-D-glycerate <=> Phosphoenolpyruvate + H2O (R00658, EC 4.2.1.11). Catalysed by enolase 1/2/3: eno (APP7_1171).
Step 3: 2-Phospho-D-glycerate <=> 3-Phospho-D-glycerate (R01518, EC 5.4.2.11). Catalysed by 2,3-bisphosphoglycerate-dependent phosphoglycerate mutase: gpmA (APP7_0889).
Step 4: 3-Phospho-D-glycerate <=> 3-Phospho-D-glyceroyl phosphate. ATP + 3-Phospho-D-glycerate <=> ADP + 3-Phospho-D-glyceroyl phosphate (R01512, EC 2.7.2.3). Catalysed by phosphoglycerate kinase: pgk (APP7_1300).
Step 5: 3-Phospho-D-glyceroyl phosphate <=> D-Glyceraldehyde 3-phosphate. D-Glyceraldehyde 3-phosphate + Orthophosphate + NAD+ <=> 3-Phospho-D-glyceroyl phosphate + NADH + H+ (R01061, EC 1.2.1.12). Catalysed by glyceraldehyde 3-phosphate dehydrogenase (phosphorylating): gapA (APP7_0509).
Step 6: D-Glyceraldehyde 3-phosphate <=> Glycerone phosphate (R01015, EC 5.3.1.1). Catalysed by triosephosphate isomerase (TIM): tpiA (APP7_2014).
Step 7: Glycerone phosphate + D-Glyceraldehyde 3-phosphate <=> D-Fructose 1,6-bisphosphate. D-Fructose 1,6-bisphosphate <=> Glycerone phosphate + D-Glyceraldehyde 3-phosphate (R01068, EC 4.1.2.13). Catalysed by fructose-bisphosphate aldolase, class II: fba (APP7_1299).
Step 8: D-Fructose 1,6-bisphosphate => D-Fructose 6-phosphate. D-Fructose 1,6-bisphosphate + H2O <=> D-Fructose 6-phosphate + Orthophosphate (R00762, EC 3.1.3.11). Catalysed by fructose-1,6-bisphosphatase II: glpX (APP7_0670); fructose-1,6-bisphosphatase I: fbp (APP7_1455).

## Pyruvate oxidation, pyruvate => acetyl-CoA (module M00307, complete in this genome)
Step 1: Pyruvate + Thiamin diphosphate => 2-(alpha-Hydroxyethyl)thiamine diphosphate. Pyruvate + Thiamin diphosphate <=> 2-(alpha-Hydroxyethyl)thiamine diphosphate + CO2 (R00014, EC 1.2.4.1). Catalysed by pyruvate dehydrogenase E1 component: aceE (APP7_0834).
Step 2: 2-(alpha-Hydroxyethyl)thiamine diphosphate + Enzyme N6-(lipoyl)lysine <=> [Dihydrolipoyllysine-residue acetyltransferase] S-acetyldihydrolipoyllysine + Thiamin diphosphate (R03270, EC 1.2.4.1). Catalysed by pyruvate dehydrogenase E1 component: aceE.
Step 3: [Dihydrolipoyllysine-residue acetyltransferase] S-acetyldihydrolipoyllysine <=> Acetyl-CoA + Enzyme N6-(dihydrolipoyl)lysine. Acetyl-CoA + Enzyme N6-(dihydrolipoyl)lysine <=> CoA + [Dihydrolipoyllysine-residue acetyltransferase] S-acetyldihydrolipoyllysine (R02569, EC 2.3.1.12). Catalysed by pyruvate dehydrogenase E2 component (dihydrolipoyllysine-residue acetyltransferase): aceF (APP7_0833).
Alternative to steps 1-3: Pyruvate => Acetyl-CoA. Pyruvate + CoA + NAD+ <=> Acetyl-CoA + CO2 + NADH + H+ (R00209, EC 1.2.1.104). Catalysed by pyruvate dehydrogenase E1 component: aceE; dihydrolipoyl dehydrogenase: lpdA (APP7_0832); pyruvate dehydrogenase E2 component (dihydrolipoyllysine-residue acetyltransferase): aceF.
Step 4: Enzyme N6-(dihydrolipoyl)lysine <=> Enzyme N6-(lipoyl)lysine. Enzyme N6-(dihydrolipoyl)lysine + NAD+ <=> Enzyme N6-(lipoyl)lysine + NADH + H+ (R07618, EC 1.8.1.4). Catalysed by dihydrolipoyl dehydrogenase: lpdA.

## Glycolysis (Embden-Meyerhof pathway), glucose => pyruvate (module M00001, partly present)
Step 1: alpha-D-Glucose => alpha-D-Glucose 6-phosphate. Reaction R01786 or R02189 or R09085. No gene is listed for this step.
Step 2: alpha-D-Glucose 6-phosphate <=> D-Fructose 6-phosphate (R13199, EC 5.3.1.9). Catalysed by glucose-6-phosphate isomerase: pgi (APP7_1195).
Step 3: D-Fructose 6-phosphate => D-Fructose 1,6-bisphosphate. ATP + D-Fructose 6-phosphate <=> ADP + D-Fructose 1,6-bisphosphate (R00756, EC 2.7.1.11). Catalysed by 6-phosphofructokinase 1: pfkA (APP7_1182).
Step 4: D-Fructose 1,6-bisphosphate <=> Glycerone phosphate + D-Glyceraldehyde 3-phosphate. Reaction R01068 (fba), as in step 7 of module M00003.
Step 5: Glycerone phosphate <=> D-Glyceraldehyde 3-phosphate. Reaction R01015 (tpiA), as in step 6 of module M00003.
Step 6: D-Glyceraldehyde 3-phosphate <=> 3-Phospho-D-glyceroyl phosphate. Reaction R01061 (gapA), as in step 5 of module M00003.
Step 7: 3-Phospho-D-glyceroyl phosphate <=> 3-Phospho-D-glycerate. Reaction R01512 (pgk), as in step 4 of module M00003.
Step 8: 3-Phospho-D-glycerate <=> 2-Phospho-D-glycerate. Reaction R01518 (gpmA), as in step 3 of module M00003.
Step 9: 2-Phospho-D-glycerate <=> Phosphoenolpyruvate. Reaction R00658 (eno), as in step 2 of module M00003.
Step 10: Phosphoenolpyruvate => Pyruvate. ATP + Pyruvate <=> ADP + Phosphoenolpyruvate (R00200, EC 2.7.1.40). Catalysed by pyruvate kinase: pykA (APP7_0189).

## Further reactions
alpha-D-Glucose <=> beta-D-Glucose (R01602, EC 5.1.3.3). Catalysed by aldose 1-epimerase: galM (APP7_1049).
alpha-D-Glucose 6-phosphate <=> beta-D-Glucose 6-phosphate (R02739, EC 5.1.3.15, 5.3.1.9). Catalysed by glucose-6-phosphate 1-epimerase: APP7_2008; glucose-6-phosphate isomerase: pgi.
alpha-D-Glucose 6-phosphate <=> beta-D-Fructose 6-phosphate (R02740, EC 5.3.1.9). Catalysed by glucose-6-phosphate isomerase: pgi.
Acetaldehyde <=> Acetate. Acetaldehyde + NAD+ + H2O <=> Acetate + NADH + H+ (R00710, EC 1.2.1.3). Catalysed by aldehyde dehydrogenase (NAD+): aldA (APP7_2098).
Ethanol <=> Acetaldehyde. Ethanol + NAD+ <=> Acetaldehyde + NADH + H+ (R00754, EC 1.1.1.1). Catalysed by S-(hydroxymethyl)glutathione dehydrogenase / alcohol dehydrogenase: adhC (APP7_1259); acetaldehyde dehydrogenase / alcohol dehydrogenase: adhE (APP7_1068); alcohol dehydrogenase, propanol-preferring: adhI (APP7_2047).
D-Glucose => alpha-D-Glucose 6-phosphate. Protein N(pi)-phospho-L-histidine + D-Glucose <=> Protein histidine + alpha-D-Glucose 6-phosphate (R02738, EC 2.7.1.199). Catalysed by sugar PTS system EIIA component: crr (APP7_1375).
Salicin => Salicin 6-phosphate. Protein N(pi)-phospho-L-histidine + Salicin <=> Protein histidine + Salicin 6-phosphate (R04394, EC 2.7.1.-). Catalysed by sugar PTS system EIIA component: crr.
Arbutin => Arbutin 6-phosphate. Protein N(pi)-phospho-L-histidine + Arbutin <=> Protein histidine + Arbutin 6-phosphate (R05132, EC 2.7.1.-). Catalysed by sugar PTS system EIIA component: crr.

## Modules complete in this genome
Glycolysis, core module involving three-carbon compounds (M00002)
Gluconeogenesis, oxaloacetate => fructose-6P (M00003)
Pyruvate oxidation, pyruvate => acetyl-CoA (M00307)
